Fatty Acid Degradation in Neisseria zoodegmatis
Subsystem of 326523.5 (emmamglass/ProbioticsAndWomensHealth), a genome-scale metabolic model of Neisseria zoodegmatis. It holds 7 reactions and 9 genes.
The model file names no subsystems; reactions are grouped by the subsystem or pathway that their identifiers have in BiGG, VMH, KEGG or MetaCyc, so a group may be only a fragment of its pathway.
Gene identifiers with a prefix, such as nzo:SAMEA4504057_0298, appear to be sequence matches in KEGG and can belong to other species.

reaction | equation | compartment | EC | gene rule | PMID
primary_alcohol:NAD+ oxidoreductase | 1-Alcohol + NAD <-> RCHO + NADH + H+ | cytosol | 1.1.1.1, 1.1.1.71 | nzo:SAMEA4504057_0298 or nzo:SAMEA4504057_1662 or std:SPPN_10495 or nwe:SAMEA3174300_1348 | -
Aldehyde:NAD+ oxidoreductase | H2O + NAD + RCHO <-> Fatty acid + NADH + 2 H+ | cytosol | 1.2.1.3, 1.2.1.5 | nzo:SAMEA4504057_1557 | -
Butanoyl-CoA:oxygen 2-oxidoreductase | FAD + Butyryl-CoA <-> Crotonyl-CoA + FADH2 | cytosol | 1.3.3.6, 1.3.8.1, 1.3.99.- | fnu:FN1424 or sphz:E3D81_05400 | -
Probable Enoyl-Coa Hydratase/Isomerase | Crotonyl-CoA + H2O <-> (S)-3-Hydroxybutyryl-CoA | cytosol | 4.2.1.-, 4.2.1.17, 4.2.1.55 | dex:HWD60_13890 or pbut:DTO10_19405 | -
Lauroyl-CoA:(acceptor) 2,3-oxidoreductase | FADH2 + (2E)-Dodecenoyl-CoA -> Lauroyl-CoA + FAD | cytosol | 1.3.3.6, 1.3.99.-, 1.3.99.13 | sphz:E3D81_05400 | -
Octanoyl-CoA:oxygen 2-oxidoreductase | FADH2 + (2E)-Octenoyl-CoA -> Octanoyl-CoA + FAD | cytosol | 1.3.3.6, 1.3.99.-, 1.3.99.13 | sphz:E3D81_05400 | -
Decanoyl-CoA:(acceptor) 2,3-oxidoreductase | FADH2 + (2E)-Decenoyl-CoA -> Decanoyl-CoA + FAD | cytosol | 1.3.3.6, 1.3.99.-, 1.3.99.13 | sphz:E3D81_05400 | -